Vitamin D metabolism in Homo sapiens
Subsystem of ecModel_batch (SysBioChalmers/EnzymeConstrained_humanModels), a genome-scale metabolic model of Homo sapiens. It holds 48 reactions and 5 genes.

reaction | equation | compartment | EC | gene rule | PMID
HMR_2114: HMR 2114 | provitamin D3 => vitamin D3 | cytosol | - | - | -
HMR_2115No1: (No1) | H+ [cytosol] + NADPH [cytosol] + O2 [cytosol] + vitamin D3 [cytosol] + 0.034722 prot_Q6VVX0 [extracellular] => calcidiol [cytosol] + H2O [cytosol] + NADP+ [cytosol] | several | - | CYP2R1 | -
arm_HMR_2129: (arm) | calcidiol + H+ + NADPH + O2 => pmet_HMR_2129 | cytosol | - | COQ6 or CYP4V2 | -
HMR_2129No1: (No1) | 1.177e-05 prot_Q9Y2Z9 [extracellular] + pmet_HMR_2129 [cytosol] => 23s,25-dihydroxyvitamin D3 [cytosol] + H2O [cytosol] + NADP+ [cytosol] | several | - | COQ6 | -
arm_HMR_2131: (arm) | 23s,25-dihydroxyvitamin D3 + H+ + NADH + O2 => pmet_HMR_2131 | cytosol | - | COQ6 or CYP4V2 | -
HMR_2131No1: (No1) | 0.00099206 prot_Q9Y2Z9 [extracellular] + pmet_HMR_2131 [cytosol] => 23S,25,26-trihydroxyvitamin D3 [cytosol] + H2O [cytosol] + NAD+ [cytosol] | several | - | COQ6 | -
arm_HMR_2133: (arm) | 23S,25,26-trihydroxyvitamin D3 + O2 => pmet_HMR_2133 | cytosol | - | COQ6 or CYP4V2 | -
HMR_2133No1: (No1) | 1.7147e-05 prot_Q9Y2Z9 [extracellular] + pmet_HMR_2133 [cytosol] => 25-hydroxyvitamin D3-26,23-lactol [cytosol] + H2O2 [cytosol] | several | - | COQ6 | -
arm_HMR_2135: (arm) | 25-hydroxyvitamin D3-26,23-lactol + O2 => pmet_HMR_2135 | cytosol | - | COQ6 or CYP4V2 | -
HMR_2135No1: (No1) | 1.7147e-05 prot_Q9Y2Z9 [extracellular] + pmet_HMR_2135 [cytosol] => 25-hydroxyvitamin D3-26,23-lactone [cytosol] + H2O2 [cytosol] | several | - | COQ6 | -
HMR_2135No2: (No2) | 1.7147e-05 prot_Q6ZWL3 [extracellular] + pmet_HMR_2135 [cytosol] => 25-hydroxyvitamin D3-26,23-lactone [cytosol] + H2O2 [cytosol] | several | - | CYP4V2 | -
HMR_2133No2: (No2) | 1.7147e-05 prot_Q6ZWL3 [extracellular] + pmet_HMR_2133 [cytosol] => 25-hydroxyvitamin D3-26,23-lactol [cytosol] + H2O2 [cytosol] | several | - | CYP4V2 | -
HMR_2131No2: (No2) | 0.00099206 prot_Q6ZWL3 [extracellular] + pmet_HMR_2131 [cytosol] => 23S,25,26-trihydroxyvitamin D3 [cytosol] + H2O [cytosol] + NAD+ [cytosol] | several | - | CYP4V2 | -
HMR_2129No2: (No2) | 1.177e-05 prot_Q6ZWL3 [extracellular] + pmet_HMR_2129 [cytosol] => 23s,25-dihydroxyvitamin D3 [cytosol] + H2O [cytosol] + NADP+ [cytosol] | several | - | CYP4V2 | -
HMR_2137No1: (No1) | calcidiol [cytosol] + H+ [cytosol] + NADPH [cytosol] + O2 [cytosol] + 0.039683 prot_Q07973 [extracellular] => (24R)-24,25-dihydroxycalciol [cytosol] + H2O [cytosol] + NADP+ [cytosol] | several | - | CYP24A1 | -
HMR_2139No1: (No1) | (24R)-24,25-dihydroxycalciol [cytosol] + H+ [cytosol] + NADH [cytosol] + O2 [cytosol] + 0.039683 prot_Q07973 [extracellular] => calcitetrol [cytosol] + H2O [cytosol] + NAD+ [cytosol] | several | - | CYP24A1 | -
arm_HMR_2142: (arm) | calcitetrol + H+ + NADPH + O2 => pmet_HMR_2142 | cytosol | - | COQ6 or CYP4V2 | -
HMR_2142No1: (No1) | 1.177e-05 prot_Q9Y2Z9 [extracellular] + pmet_HMR_2142 [cytosol] => 24-oxo-1alpha,25-dihydroxyvitamin D3 [cytosol] + 2 H2O [cytosol] + NADP+ [cytosol] | several | - | COQ6 | -
arm_HMR_2144: (arm) | 24-oxo-1alpha,25-dihydroxyvitamin D3 + H+ + NADPH + O2 => pmet_HMR_2144 | cytosol | - | COQ6 or CYP4V2 | -
HMR_2144No1: (No1) | 1.177e-05 prot_Q9Y2Z9 [extracellular] + pmet_HMR_2144 [cytosol] => 24-oxo-1alpha,23,25-trihydroxyvitamin D3 [cytosol] + H2O [cytosol] + NADP+ [cytosol] | several | - | COQ6 | -
HMR_2144No2: (No2) | 1.177e-05 prot_Q6ZWL3 [extracellular] + pmet_HMR_2144 [cytosol] => 24-oxo-1alpha,23,25-trihydroxyvitamin D3 [cytosol] + H2O [cytosol] + NADP+ [cytosol] | several | - | CYP4V2 | -
HMR_2142No2: (No2) | 1.177e-05 prot_Q6ZWL3 [extracellular] + pmet_HMR_2142 [cytosol] => 24-oxo-1alpha,25-dihydroxyvitamin D3 [cytosol] + 2 H2O [cytosol] + NADP+ [cytosol] | several | - | CYP4V2 | -
HMR_2117No1: (No1) | H+ [mitochondria] + NADPH [mitochondria] + O2 [mitochondria] + vitamin D3 [mitochondria] + 0.0038052 prot_Q02318 [extracellular] => calcidiol [mitochondria] + H2O [mitochondria] + NADP+ [mitochondria] | several | - | CYP27A1 | -
HMR_2138No1: (No1) | calcidiol [mitochondria] + H+ [mitochondria] + NADPH [mitochondria] + O2 [mitochondria] + 0.039683 prot_Q07973 [extracellular] => (24R)-24,25-dihydroxycalciol [mitochondria] + H2O [mitochondria] + NADP+ [mitochondria] | several | - | CYP24A1 | -
HMR_2140No1: (No1) | (24R)-24,25-dihydroxycalciol [mitochondria] + H+ [mitochondria] + NADH [mitochondria] + O2 [mitochondria] + 0.039683 prot_Q07973 [extracellular] => calcitetrol [mitochondria] + H2O [mitochondria] + NAD+ [mitochondria] | several | - | CYP24A1 | -
arm_HMR_2143: (arm) | calcitetrol + H+ + NADPH + O2 => pmet_HMR_2143 | mitochondria | - | COQ6 or CYP4V2 | -
HMR_2143No1: (No1) | 1.177e-05 prot_Q9Y2Z9 [extracellular] + pmet_HMR_2143 [mitochondria] => 24-oxo-1alpha,25-dihydroxyvitamin D3 [mitochondria] + 2 H2O [mitochondria] + NADP+ [mitochondria] | several | - | COQ6 | -
arm_HMR_2145: (arm) | 24-oxo-1alpha,25-dihydroxyvitamin D3 + H+ + NADPH + O2 => pmet_HMR_2145 | mitochondria | - | COQ6 or CYP4V2 | -
HMR_2145No1: (No1) | 1.177e-05 prot_Q9Y2Z9 [extracellular] + pmet_HMR_2145 [mitochondria] => 24-oxo-1alpha,23,25-trihydroxyvitamin D3 [mitochondria] + H2O [mitochondria] + NADP+ [mitochondria] | several | - | COQ6 | -
HMR_2145No2: (No2) | 1.177e-05 prot_Q6ZWL3 [extracellular] + pmet_HMR_2145 [mitochondria] => 24-oxo-1alpha,23,25-trihydroxyvitamin D3 [mitochondria] + H2O [mitochondria] + NADP+ [mitochondria] | several | - | CYP4V2 | -
HMR_2143No2: (No2) | 1.177e-05 prot_Q6ZWL3 [extracellular] + pmet_HMR_2143 [mitochondria] => 24-oxo-1alpha,25-dihydroxyvitamin D3 [mitochondria] + 2 H2O [mitochondria] + NADP+ [mitochondria] | several | - | CYP4V2 | -
RE1309MNo1: RE1309M (No1) | (24R)-24,25-dihydroxycalciol [mitochondria] + H+ [mitochondria] + NADH [mitochondria] + O2 [mitochondria] + 0.039683 prot_Q07973 [extracellular] => 23S,25,26-trihydroxyvitamin D3 [mitochondria] + H2O [mitochondria] + NAD+ [mitochondria] | several | - | CYP24A1 | -
arm_HMR_2134: (arm) | 23S,25,26-trihydroxyvitamin D3 + O2 => pmet_HMR_2134 | mitochondria | - | COQ6 or CYP4V2 | -
HMR_2134No1: (No1) | 1.7147e-05 prot_Q9Y2Z9 [extracellular] + pmet_HMR_2134 [mitochondria] => 25-hydroxyvitamin D3-26,23-lactol [mitochondria] + H2O2 [mitochondria] | several | - | COQ6 | -
arm_HMR_2136: (arm) | 25-hydroxyvitamin D3-26,23-lactol + O2 => pmet_HMR_2136 | mitochondria | - | COQ6 or CYP4V2 | -
HMR_2136No1: (No1) | 1.7147e-05 prot_Q9Y2Z9 [extracellular] + pmet_HMR_2136 [mitochondria] => 25-hydroxyvitamin D3-26,23-lactone [mitochondria] + H2O2 [mitochondria] | several | - | COQ6 | -
HMR_2136No2: (No2) | 1.7147e-05 prot_Q6ZWL3 [extracellular] + pmet_HMR_2136 [mitochondria] => 25-hydroxyvitamin D3-26,23-lactone [mitochondria] + H2O2 [mitochondria] | several | - | CYP4V2 | -
HMR_2134No2: (No2) | 1.7147e-05 prot_Q6ZWL3 [extracellular] + pmet_HMR_2134 [mitochondria] => 25-hydroxyvitamin D3-26,23-lactol [mitochondria] + H2O2 [mitochondria] | several | - | CYP4V2 | -
arm_HMR_2130_REV: (reversible) (arm) | calcidiol + H+ + NADPH + O2 => pmet_HMR_2130_REV | mitochondria | - | COQ6 or CYP4V2 | -
HMR_2130_REVNo1: (reversible) (No1) | 1.177e-05 prot_Q9Y2Z9 [extracellular] + pmet_HMR_2130_REV [mitochondria] => 23s,25-dihydroxyvitamin D3 [mitochondria] + H2O [mitochondria] + NADP+ [mitochondria] | several | - | COQ6 | -
arm_HMR_2130: (arm) | 23s,25-dihydroxyvitamin D3 + H2O + NADP+ => pmet_HMR_2130 | mitochondria | - | COQ6 or CYP4V2 | -
HMR_2130No1: (No1) | 6.5669e-06 prot_Q9Y2Z9 [extracellular] + pmet_HMR_2130 [mitochondria] => calcidiol [mitochondria] + H+ [mitochondria] + NADPH [mitochondria] + O2 [mitochondria] | several | - | COQ6 | -
HMR_2130No2: (No2) | 6.5669e-06 prot_Q6ZWL3 [extracellular] + pmet_HMR_2130 [mitochondria] => calcidiol [mitochondria] + H+ [mitochondria] + NADPH [mitochondria] + O2 [mitochondria] | several | - | CYP4V2 | -
arm_HMR_2132: (arm) | 23s,25-dihydroxyvitamin D3 + H+ + NADH + O2 => pmet_HMR_2132 | mitochondria | - | COQ6 or CYP4V2 | -
HMR_2132No1: (No1) | 0.00099206 prot_Q9Y2Z9 [extracellular] + pmet_HMR_2132 [mitochondria] => 23S,25,26-trihydroxyvitamin D3 [mitochondria] + H2O [mitochondria] + NAD+ [mitochondria] | several | - | COQ6 | -
HMR_2132No2: (No2) | 0.00099206 prot_Q6ZWL3 [extracellular] + pmet_HMR_2132 [mitochondria] => 23S,25,26-trihydroxyvitamin D3 [mitochondria] + H2O [mitochondria] + NAD+ [mitochondria] | several | - | CYP4V2 | -
HMR_2130_REVNo2: (reversible) (No2) | 1.177e-05 prot_Q6ZWL3 [extracellular] + pmet_HMR_2130_REV [mitochondria] => 23s,25-dihydroxyvitamin D3 [mitochondria] + H2O [mitochondria] + NADP+ [mitochondria] | several | - | CYP4V2 | -
HMR_7999No1: (No1) | 25-hydroxyvitamin D2 [mitochondria] + H+ [mitochondria] + NADPH [mitochondria] + O2 [mitochondria] + 0.039683 prot_Q07973 [extracellular] => 24R,25-dihyoxyvitamin D2 [mitochondria] + H2O [mitochondria] + NADP+ [mitochondria] | several | - | CYP24A1 | -